Stanieria-Cyanosphaera (paromita98/RECONSTRUCTION-OF-GENOME-SCALE-METABOLIC-MODEL): L-phenylalanine degradation IV (mammalian, via side chain)
Organism: Stanieria cyanosphaera
31 reactions and 4 genes.

1. L-Tryptophan:2-oxoglutarate aminotransferase (rxn00483_c0), EC 2.6.1.1, 2.6.1.57, 2.6.1.27
   2-Oxoglutarate + L-Tryptophan <-> L-Glutamate + Indolepyruvate  (cytosol)
   Genes: NC_019748_1_1946043_1944889

2. L-Phenylalanine:2-oxoglutarate aminotransferase (rxn00493_c0), EC 2.6.1.1, 2.6.1.57, 2.6.1.27
   2-Oxoglutarate + L-Phenylalanine <-> L-Glutamate + Phenylpyruvate  (cytosol)
   Genes: NC_019748_1_1946043_1944889 or NC_019748_1_3324327_3325463

3. 5-Hydroxy-L-tryptophan:2-oxoglutarate aminotransferase (rxn01947_c0), EC 2.6.1.1, 2.6.1.57, 2.6.1.27
   2-Oxoglutarate + 5-Hydroxy-L-tryptophan <-> L-Glutamate + 5-Hydroxyindolepyruvate  (cytosol)
   Genes: NC_019748_1_1946043_1944889

4. Phenyllactate:NAD+ oxidoreductase (rxn00997_c0), EC 1.1.1.110, 1.1.1.222
   NAD + PLCT <-> H+ + NADH + Phenylpyruvate  (cytosol)
   Genes: NC_019748_1_2325926_2324946

5. Phenyllactate:NADP+ oxidoreductase (rxn00998_c0), EC 1.1.1.110, 1.1.1.222
   NADP + PLCT <-> H+ + NADPH + Phenylpyruvate  (cytosol)
   Genes: NC_019748_1_2325926_2324946

6. Phenylpyruvate:oxygen oxidoreductase (hydroxylating,decarboxylating) (rxn00999_c0), EC 1.13.11.27
   O2 + Phenylpyruvate -> CO2 + 2-Hydroxyphenylacetate  (cytosol)

7. Indolelactate:NAD+ oxidoreductase (rxn01447_c0), EC 1.1.1.110, 1.1.1.222
   NAD + Indolelactate <-> H+ + NADH + Indolepyruvate  (cytosol)
   Genes: NC_019748_1_2325926_2324946

8. Tryptamine:oxygen oxidoreductase(deaminating)(flavin-containing) (rxn01564_c0), EC 1.4.3.4, 1.4.3.9
   H2O + O2 + Tryptamine -> H2O2 + NH3 + Indoleacetaldehyde  (cytosol)

9. Tyramine:oxygen oxidoreductase(deaminating)(flavin-containing) (rxn01715_c0), EC 1.4.3.4, 1.4.3.9
   H2O + O2 + Tyramine -> H2O2 + NH3 + 4-Hydroxyphenylacetaldehyde  (cytosol)

10. Aminoacetone:oxygen oxidoreductase(deaminating)(flavin-containing) (rxn01833_c0), EC 1.4.3.4, 1.4.3.9
   H2O + O2 + Aminoacetone -> H2O2 + NH3 + 2-Oxopropanal  (cytosol)

11. 4-[(1R)-2-Amino-1-hydroxyethyl]-1,2-benzenediol:oxygen oxidoreductase(deaminating)(flavin-containing) (rxn01836_c0), EC 1.4.3.4, 1.4.3.9
   H2O + O2 + Arterenol -> H2O2 + NH3 + 3,4-Dihydroxymandelaldehyde  (cytosol)

12. Phenethylamine:oxygen oxidoreductase (deaminating) (rxn01903_c0), EC 1.4.3.4, 1.4.3.9
   H2O + O2 + Phenethylamine -> H2O2 + NH3 + alpha-Tolualdehyde  (cytosol)

13. Phenylacetaldehyde:NAD+ oxidoreductase (rxn01840_c0), EC 1.2.1.39
   H2O + NAD + alpha-Tolualdehyde <-> H+ + NADH + PACT  (cytosol)
   Genes: NC_019748_1_2866264_2867790

14. 5-Hydroxytryptamine:oxygen oxidoreductase(deaminating)(flavin-containing) (rxn02081_c0), EC 1.4.3.4, 1.4.3.9
   H2O + O2 + Serotonin -> H2O2 + NH3 + 5-Hydroxyindoleacetaldehyde  (cytosol)

15. 4-[(1R)-1-Hydroxy-2-(methylamino)ethyl]-1,2-benzenediol:oxygen oxidoreductase(deaminating)(flavin-containing) (rxn02087_c0), EC 1.4.3.4, 1.4.3.9
   H2O + O2 + L-Adrenaline -> H2O2 + 3,4-Dihydroxymandelaldehyde + Methanamine  (cytosol)

16. 4-hydroxyphenyllactate:NAD+ oxidoreductase (rxn02392_c0), EC 1.1.1.110, 1.1.1.222
   NAD + HPL <-> H+ + NADH + p-hydroxyphenylpyruvate  (cytosol)
   Genes: NC_019748_1_2325926_2324946

17. 4-Hydroxyphenylpyruvate:oxygen oxidoreductase (hydroxylating,decarboxylating) (rxn01827_c0), EC 1.13.11.27
   O2 + p-hydroxyphenylpyruvate -> CO2 + Homogentisate  (cytosol)

18. (R)-3-(4-hydroxyphenyl)lactate:NAD+ 2-oxidoreductase (rxn02393_c0), EC 1.1.1.110, 1.1.1.222
   NAD + (R)-3-(4-Hydroxyphenyl)lactate <-> H+ + NADH + p-hydroxyphenylpyruvate  (cytosol)
   Genes: NC_019748_1_2325926_2324946

19. 4-Hydroxyphenyllactate:NADP+ oxidoreductase (rxn02394_c0), EC 1.1.1.110, 1.1.1.222
   NADP + HPL <-> H+ + NADPH + p-hydroxyphenylpyruvate  (cytosol)
   Genes: NC_019748_1_2325926_2324946

20. (R)-3-(4-hydroxyphenyl)lactate:NADP+ 2-oxidoreductase (rxn02395_c0), EC 1.1.1.110, 1.1.1.222
   NADP + (R)-3-(4-Hydroxyphenyl)lactate <-> H+ + NADPH + p-hydroxyphenylpyruvate  (cytosol)
   Genes: NC_019748_1_2325926_2324946

21. N-Acetylputrescine:oxygen oxidoreductase(deaminating)(flavin-containing) (rxn02826_c0), EC 1.4.3.4, 1.4.3.9
   H2O + O2 + N-Acetylputrescine -> H2O2 + NH3 + N4-Acetylaminobutanal  (cytosol)

22. 4-(2-Aminoethyl)-1,2-benzenediol:oxygen oxidoreductase(deaminating)(flavin-containing) (rxn02993_c0), EC 1.4.3.4, 1.4.3.9
   H2O + O2 + Dopamine -> H2O2 + NH3 + Protocatechuatealdehyde  (cytosol)

23. N-Methylhistamine:oxygen oxidoreductase (deaminating) (copper-containing) (rxn03195_c0), EC 1.4.3.4, 1.4.3.9
   H2O + O2 + 3-Methylhistamine -> H2O2 + NH3 + Methylimidazoleacetaldehyde  (cytosol)

24. 3-Methoxytyramine:oxygen oxidoreductase (deaminating) (copper-containing) (rxn03342_c0), EC 1.4.3.4, 1.4.3.9
   H2O + O2 + 3-Methoxytyramine -> H2O2 + NH3 + 3-Methoxy-4-hydroxyphenylacetaldehyde  (cytosol)

25. L-Normetanephrine:oxygen oxidoreductase (deaminating) (copper-containing) (rxn03345_c0), EC 1.4.3.4, 1.4.3.9
   H2O + O2 + L-Normetanephrine -> H2O2 + NH3 + 3-Methoxy-4-hydroxyphenylglycolaldehyde  (cytosol)

26. L-Metanephrine:oxygen oxidoreductase (deaminating) (flavin-containing) (rxn03346_c0), EC 1.4.3.4, 1.4.3.9
   H2O + O2 + L-Metanephrine -> H2O2 + Methanamine + 3-Methoxy-4-hydroxyphenylglycolaldehyde  (cytosol)

27. 3-Hydroxykynurenamine:oxygen oxidoreductase(deaminating)(flavin-containing) (rxn03358_c0), EC 1.4.3.4, 1.4.3.9
   O2 + 3-Hydroxykynurenamine -> H2O2 + NH3 + Quinoline-4,8-diol  (cytosol)

28. 5-Hydroxykynurenamine:oxygen oxidoreductase(deaminating)(flavin-containing) (rxn03359_c0), EC 1.4.3.4, 1.4.3.9
   O2 + 5-Hydroxykynurenamine -> H2O2 + NH3 + Quinoline-4,6-diol  (cytosol)

29. didemethylcitalopram:oxygen oxidoreductase(deaminating)(flavin-containing) (rxn11875_c0), EC 1.4.3.4, 1.4.3.9
   H2O + O2 + Didemethylcitalopram -> H2O2 + NH3 + Citalopram aldehyde  (cytosol)

30. Citalopram:oxygen oxidoreductase(deaminating)(flavin-containing) (rxn12038_c0), EC 1.4.3.4, 1.4.3.9
   H2O + O2 + Citalopram -> H2O2 + Citalopram aldehyde + (CH3)2NH  (cytosol)

31. Demethylcitalopram:oxygen oxidoreductase(deaminating)(flavin-containing) (rxn12039_c0), EC 1.4.3.4, 1.4.3.9
   H2O + O2 + Demethylcitalopram -> H2O2 + Methanamine + Citalopram aldehyde  (cytosol)